One subsystem of 33871.0 (lanl/friendlyNets), a genome-scale metabolic model of Coriobacterium glomerans: 5 reactions and 12 genes.
The model file names no subsystems; reactions are grouped by the subsystem or pathway that their identifiers have in BiGG, VMH, KEGG or MetaCyc, so a group may be only a fragment of its pathway.

1. propanoyl-CoA:formate C-propanoyltransferase, EC 2.3.1.-, 2.3.1.54
   2-Oxobutyrate + CoA <-> Propionyl-CoA + Formate  (cytosol)
   Genes: AEB07676.1 or AEB06610.1 or AEB06353.1 or AEB07675.1

2. propanoyl-CoA:phosphate propanoyltransferase, EC 2.3.1.-, 2.3.1.222, 2.3.1.8
   Phosphate + Propionyl-CoA <-> Propionyl phosphate + CoA  (cytosol)
   Genes: AEB06856.1

3. Propane-1,2-diol:NAD+ oxidoreductase, EC 1.1.1.77
   1,2-Propanediol + NAD <-> L-Lactaldehyde + NADH + H+  (cytosol)
   Genes: AEB07744.1

4. aldose reductase (methylglyoxal), EC 1.1.1.-
   2-Oxopropanal + NADPH + H+ <-> Acetol + NADP  (cytosol)
   Genes: AEB06770.1

5. Propane-1,3-diol:NAD+ 1-oxidoreductase, EC 1.1.1.1, 1.1.1.202
   Propanal + NADH + H+ <-> Optal + NAD  (cytosol)
   Genes: AEB07064.1 or AEB07174.1 or AEB06905.1 or AEB06447.1 or AEB07373.1

Subsystem: Propanoate metabolism